# Cardiolipin Biosynthesis CL(13:0/a-15:0/i-16:0/19:0) (SMP0196651)

Organism: Homo sapiens
Category: Metabolite Pathway / Metabolic

## Description
Cardiolipin (CL) is an important component of the inner mitochondrial membrane where it constitutes about 20% of the total lipid composition. It is essential for the optimal function of numerous enzymes that are involved in mitochondrial energy metabolism (Wikipedia). Cardiolipin biosynthesis occurs mainly in the mitochondria, but there also exists an alternative synthesis route for CDP-diacylglycerol that takes place in the endoplasmic reticulum. This second route may supplement this pathway. All membrane-localized enzymes are coloured dark green in the image. First, dihydroxyacetone phosphate (or glycerone phosphate) from glycolysis is used by the cytosolic enzyme glycerol-3-phosphate dehydrogenase [NAD(+)] to synthesize sn-glycerol 3-phosphate. Second, the mitochondrial outer membrane enzyme glycerol-3-phosphate acyltransferase esterifies an acyl-group to the sn-1 position of sn-glycerol 3-phosphate to form 1-acyl-sn-glycerol 3-phosphate (lysophosphatidic acid or LPA). Third, the enzyme 1-acyl-sn-glycerol-3-phosphate acyltransferase converts LPA into phosphatidic acid (PA or 1,2-diacyl-sn-glycerol 3-phosphate) by esterifying an acyl-group to the sn-2 position of the glycerol backbone. PA is then transferred to the inner mitochondrial membrane to continue cardiolipin synthesis. Fourth, magnesium-dependent phosphatidate cytidylyltransferase catalyzes the conversion of PA into CDP-diacylglycerol. Fifth, CDP-diacylglycerol--glycerol-3-phosphate 3-phosphatidyltransferase synthesizes phosphatidylglycerophosphate (PGP). Sixth, phosphatidylglycerophosphatase and protein-tyrosine phosphatase dephosphorylates PGP to form phosphatidylglycerol (PG). Last, cardiolipin synthase catalyzes the synthesis of cardiolipin by transferring a phosphatidyl group from a second CDP-diacylglycerol to PG. It requires a divalent metal cation cofactor.

## References
PMID 16678169, PMID 21173190, PMID 22409430, PMID 16460752, PMID 24549054, PMID 7772607, PMID 14702039, PMID 17974005